One carbon pool by folate in Pseudomonas putida KT2440
Subsystem of RA6 (SystemsBioinformatics/pub-data), a genome-scale metabolic model of Pseudomonas putida KT2440. It holds 14 reactions and 12 genes.

1. 5-methyltetrahydrofolate:NADP+ oxidoreductase (R01224), EC 1.5.1.20
   NADP+ + 5-Methyltetrahydrofolate ⇌ NADPH + H+ + 5,10-Methylenetetrahydrofolate  (system)
   Genes: PP_4977

2. 5,10-methylenetetrahydrofolate:NADP+ oxidoreductase (R01220), EC 1.5.1.5
   NADP+ + 5,10-Methylenetetrahydrofolate ⇌ NADPH + 5,10-Methenyltetrahydrofolate  (system)
   Genes: PP_2265 or PP_1945

3. 5,10-Methenyltetrahydrofolate 5-hydrolase (decyclizing) (R01655), EC 3.5.4.9
   H2O + 5,10-Methenyltetrahydrofolate ⇌ H+ + 10-Formyltetrahydrofolate  (system)
   Genes: PP_2265 or PP_1945

4. 10-Formyltetrahydrofolate:L-methionyl-tRNA N-formyltransferase (R03940), EC 2.1.2.9
   10-Formyltetrahydrofolate + L-Methionyl-tRNA ⇌ Tetrahydrofolate + N-Formylmethionyl-tRNA  (system)
   Genes: PP_0067

5. 5,6,7,8-tetrahydrofolate:NAD+ oxidoreductase (R00936), EC 1.5.1.3
   NAD+ + Tetrahydrofolate ⇌ NADH + H+ + Dihydrofolate  (system)
   Genes: PP_5132 or PP_4632

6. 5,6,7,8-tetrahydrofolate:NADP+ oxidoreductase (R00939), EC 1.5.1.3
   NADP+ + Tetrahydrofolate ⇌ NADPH + H+ + Dihydrofolate  (system)
   Genes: PP_5132 or PP_4632

7. dihydrofolate:NAD+ oxidoreductase (R02235), EC 1.5.1.3
   NAD+ + Dihydrofolate ⇌ NADH + H+ + Folate  (system)
   Genes: PP_5132

8. 5,6,7,8-tetrahydrofolate:NAD+ oxidoreductase (R00937), EC 1.5.1.3
   2 NAD+ + Tetrahydrofolate ⇌ 2 NADH + 2 H+ + Folate  (system)
   Genes: PP_5132

9. 5,6,7,8-tetrahydrofolate:NADP+ oxidoreductase (R00940), EC 1.5.1.3
   2 NADP+ + Tetrahydrofolate ⇌ 2 NADPH + 2 H+ + Folate  (system)
   Genes: PP_5132

10. dihydrofolate:NADP+ oxidoreductase (R02236), EC 1.5.1.3
   NADP+ + Dihydrofolate ⇌ NADPH + H+ + Folate  (system)
   Genes: PP_5132

11. rxn03005 (R04326), EC 2.1.2.2
   H2O + 5,10-Methenyltetrahydrofolate + 5'-Phosphoribosylglycinamide ⇌ Tetrahydrofolate + 5'-Phosphoribosyl-N-formylglycinamide  (system)
   Genes: PP_1664 or PP_1457

12. S-Aminomethyldihydrolipoylprotein:(6S)-tetrahydrofolate aminomethyltransferase (ammonia-forming) (R02300), EC 2.1.2.10
   H2O + 5,10-Methenyltetrahydrofolate → Folinic acid  (system)
   Genes: PP_0986 or PP_5194 or PP_1944

13. 5-Formyltetrahydrofolate cyclo-ligase (ADP-forming) (R02301), EC 6.3.3.2
   ATP + H+ + Folinic acid ⇌ ADP + Orthophosphate + 5,10-Methenyltetrahydrofolate  (system)
   Genes: PP_5203

14. 5-methyltetrahydrofolate:NAD+ oxidoreductase (R07168), EC 1.5.1.20
   NAD+ + 5-Methyltetrahydrofolate ⇌ NADH + H+ + 5,10-Methylenetetrahydrofolate  (system)
   Genes: PP_4977

Genes: PP_5132, PP_4632, PP_2265, PP_1945, PP_4977, PP_0986, PP_5194, PP_1944, PP_5203, PP_0067, PP_1664, PP_1457